# Triacylglycerol Degradation TG(18:0/22:1(13Z)/20:1(11Z)) (SMP0012752, PW013615)

Organism: Arabidopsis thaliana
Category: Metabolite Pathway / Metabolic

## Summary
In higher plants, the primary seed storage reserve is triacylglycerol rather than carbohydrates. Thus, triacylglycerol degradation is an important pathway from which plants obtain energy for growth. First, triacylglycerol lipase, an enzyme localized to the oil body (storage vacuole) membrane, catalyzes the conversion of a triglyceride into a 1,2-diglyceride. Second, the predicted enzyme diglyceride lipase (coloured orange in the image) is theorized to catalyze the conversion of a 1,2-diglyceride iinto a 2-acylglycerol. Third, a 2-acylglycerol is spontaneously converted into a 1-monoglyceride. Fourth, acylhydrolase catalyzes the conversion of a 1-monoglyceride into glycerol. Fifth, glycerol kinase catalyzes the conversion of glycerol into glycerol 3-phosphate. Sixth, glycerol-3-phosphate dehydrogenase (coloured dark green in the image), localized to the mitochondrial inner membrane, catalyzes the conversion of glycerol 3-phosphate into glycerone phosphate.

## Proteins
glycerol kinase (NHO1, Q9M8L4); acylhydrolase (DSEL, O49523); glycerol 3-phosphate transporter (?, Z0Z000); glycerol-3-phosphate dehydrogenase (SDP6, Q9SS48); diglyceride lipase (?, Z0Z000); triacylglycerol lipase (SDP1, Q9LZA6)

## Metabolites
11Z-Eicosenoic acid; Adenosine diphosphate; Adenosine triphosphate; DG(18:0/22:1(13Z)/0:0); Erucic acid; Glycerol; Glycerol 3-phosphate; Glycerone phosphate; Hydrogen Ion; MG(0:0/22:1(13Z)/0:0); MG(22:1(13Z)/0:0/0:0); Stearic acid; TG(18:0/22:1(13Z)/20:1(11Z)); Water; an electron-transfer quinone; electron-transfer quinol

## Steps
1. Water + TG(18:0/22:1(13Z)/20:1(11Z)) => DG(18:0/22:1(13Z)/0:0) + Hydrogen Ion + 11Z-Eicosenoic acid; catalysed by triacylglycerol lipase (SDP1); EC 3.1.1.3
2. DG(18:0/22:1(13Z)/0:0) + Water => MG(0:0/22:1(13Z)/0:0) + Stearic acid + Hydrogen Ion; catalysed by diglyceride lipase (?); EC 3.1.1.34/3.1.1.79
3. MG(0:0/22:1(13Z)/0:0) => MG(22:1(13Z)/0:0/0:0); spontaneous
4. Water + MG(22:1(13Z)/0:0/0:0) => Glycerol + Hydrogen Ion + Erucic acid; catalysed by acylhydrolase (DSEL); EC 3.1.1.23
5. Glycerol + Adenosine triphosphate <=> Adenosine diphosphate + Hydrogen Ion + Glycerol 3-phosphate; catalysed by glycerol kinase (NHO1); EC 2.7.1.30
6. Transport: Glycerol 3-phosphate [Cytosol] => Glycerol 3-phosphate [Mitochondrial Inner Membrane]; transporter: glycerol 3-phosphate transporter (?)
7. Glycerol 3-phosphate + an electron-transfer quinone => Glycerone phosphate + electron-transfer quinol; catalysed by glycerol-3-phosphate dehydrogenase (SDP6); EC 1.1.5.3

## Linked pathways
diacylglycerol and triacylglycerol biosynthesis via TG(18:0/22:1(13Z)/20:1(11Z))

## References
PMID 22303259, PMID 21477884, PMID 14756771, PMID 12586344, PMID 11130712, PMID 27862469, PMID 11130713